Pathway: Histidine metabolism - Altererythrobacter sp. N1
KEGG pathway altn00340
Organism: Altererythrobacter sp. N1 (Prokaryotes > Bacteria > Alphaproteobacteria > Altererythrobacter)
Derived from the reference map by orthology, which does not show that the pathway is active here.
Only part of this genome's gene assignments is listed here.
Class: Metabolism > Amino acid metabolism

Histidine biosynthesis, PRPP => histidine (module M00026, complete in this genome):
Step 1: 5-Phospho-alpha-D-ribose 1-diphosphate <=> 1-(5-Phospho-D-ribosyl)-ATP. 1-(5-Phospho-D-ribosyl)-ATP + Diphosphate <=> ATP + 5-Phospho-alpha-D-ribose 1-diphosphate (R01071, EC 2.4.2.17). Catalysed by ATP phosphoribosyltransferase: hisG (LBX01_09025).
Step 2: 1-(5-Phospho-D-ribosyl)-ATP => Phosphoribosyl-AMP. 1-(5-Phospho-D-ribosyl)-ATP + H2O <=> Phosphoribosyl-AMP + Diphosphate (R04035, EC 3.6.1.31). Catalysed by phosphoribosyl-ATP pyrophosphohydrolase: LBX01_13655.
Step 3: Phosphoribosyl-AMP => 5-(5-Phospho-D-ribosylaminoformimino)-1-(5-phosphoribosyl)-imidazole-4-carboxamide. Phosphoribosyl-AMP + H2O <=> 5-(5-Phospho-D-ribosylaminoformimino)-1-(5-phosphoribosyl)-imidazole-4-carboxamide (R04037, EC 3.5.4.19). Catalysed by phosphoribosyl-AMP cyclohydrolase: hisI (LBX01_03965), hisI (LBX01_11635).
Step 4: 5-(5-Phospho-D-ribosylaminoformimino)-1-(5-phosphoribosyl)-imidazole-4-carboxamide <=> N-(5'-Phospho-D-1'-ribulosylformimino)-5-amino-1-(5''-phospho-D-ribosyl)-4-imidazolecarboxamide (R04640, EC 5.3.1.16). Catalysed by phosphoribosylformimino-5-aminoimidazole carboxamide ribotide isomerase: hisA (LBX01_13670).
Step 5: N-(5'-Phospho-D-1'-ribulosylformimino)-5-amino-1-(5''-phospho-D-ribosyl)-4-imidazolecarboxamide => D-erythro-1-(Imidazol-4-yl)glycerol 3-phosphate. N-(5'-Phospho-D-1'-ribulosylformimino)-5-amino-1-(5''-phospho-D-ribosyl)-4-imidazolecarboxamide + L-Glutamine <=> D-erythro-1-(Imidazol-4-yl)glycerol 3-phosphate + 1-(5'-Phosphoribosyl)-5-amino-4-imidazolecarboxamide + L-Glutamate (R04558, EC 4.3.2.10). Catalysed by imidazole glycerol-phosphate synthase subunit HisF: hisF (LBX01_13665); imidazole glycerol-phosphate synthase subunit HisH: hisH (LBX01_13675).
Step 6: D-erythro-1-(Imidazol-4-yl)glycerol 3-phosphate => 3-(Imidazol-4-yl)-2-oxopropyl phosphate. D-erythro-1-(Imidazol-4-yl)glycerol 3-phosphate <=> 3-(Imidazol-4-yl)-2-oxopropyl phosphate + H2O (R03457, EC 4.2.1.19). Catalysed by imidazoleglycerol-phosphate dehydratase: hisB (LBX01_13680).
Step 7: 3-(Imidazol-4-yl)-2-oxopropyl phosphate <=> L-Histidinol phosphate. Reaction R03243.
Step 8: L-Histidinol phosphate => L-Histidinol. L-Histidinol phosphate + H2O <=> L-Histidinol + Orthophosphate (R03013, EC 3.1.3.15). Catalysed by histidinol-phosphatase: hisN (LBX01_06145).
Step 9: L-Histidinol => L-Histidinal. L-Histidinol + NAD+ <=> L-Histidinal + NADH + H+ (R03012, EC 1.1.1.23). Catalysed by histidinol dehydrogenase: hisD (LBX01_09020).
Step 10: L-Histidinal => L-Histidine. L-Histidinal + H2O + NAD+ <=> L-Histidine + NADH + H+ (R01163, EC 1.1.1.23). Catalysed by histidinol dehydrogenase: hisD.

Further reactions:
L-Glutamate + L-Cysteine => gamma-L-Glutamyl-L-cysteine. ATP + L-Glutamate + L-Cysteine <=> ADP + Orthophosphate + gamma-L-Glutamyl-L-cysteine (R00894, EC 6.3.2.2). Catalysed by glutamate---cysteine ligase: LBX01_00420.
L-Histidine => Hercynine. L-Histidine + 3 S-Adenosyl-L-methionine + H+ <=> Hercynine + 3 S-Adenosyl-L-homocysteine (R01169, EC 2.1.1.44). Catalysed by L-histidine Nalpha-methyltransferase: egtD (LBX01_10510).
Imidazole-4-acetaldehyde => Imidazole-4-acetate. Imidazole-4-acetaldehyde + NAD+ + H2O <=> Imidazole-4-acetate + NADH + H+ (R04065, EC 1.2.1.3). Catalysed by aldehyde dehydrogenase (NAD+): LBX01_06660.

Modules complete in this genome:
Histidine biosynthesis, PRPP => histidine (M00026)
